Starch and sucrose metabolism in Parabacteroides johnsonii
Subsystem of 387661.0 (lanl/friendlyNets), a genome-scale metabolic model of Parabacteroides johnsonii. It holds 8 reactions and 11 genes.
The model file names no subsystems; reactions are grouped by the subsystem or pathway that their identifiers have in BiGG, VMH, KEGG or MetaCyc, so a group may be only a fragment of its pathway.

1. Maltodextrin glucosidase (maltotriose) (rxn05746_c0), EC 2.4.1.8, 3.2.1.20
   H2O + Amylotriose ⇌ D-Glucose + Maltose  (cytosol)
   Genes: UEA90026.1 or UEA90790.1 or UEA91725.1

2. Amylomaltase (maltotetraose) (rxn08127_c0), EC 2.4.1.25, 2.4.1.8, 3.2.1.20
   Maltose + Maltotetraose ⇌ D-Glucose + Maltopentaose  (cytosol)
   Genes: UEA90840.1

3. Maltose:phosphate 1-beta-D-glucosyltransferase (rxn01132_c0), EC 2.4.1.8
   Phosphate + Maltose ⇌ beta-D-Glucose 1-phosphate + D-Glucose  (cytosol)
   Genes: UEA91186.1

4. Amylomaltase (maltopentaose) (rxn08128_c0), EC 2.4.1.25, 2.4.1.8, 3.2.1.20
   Maltose + Maltopentaose ⇌ Maltohexaose + D-Glucose  (cytosol)
   Genes: UEA90840.1

5. Amylomaltase (maltotriose) (rxn08126_c0), EC 2.4.1.25, 2.4.1.8, 3.2.1.20
   Amylotriose + Maltose ⇌ D-Glucose + Maltotetraose  (cytosol)
   Genes: UEA90840.1

6. beta-D-Glucose 1-phosphate 1,6-phosphomutase (rxn01967_c0), EC 5.4.2.6
   beta-D-Glucose 1-phosphate ⇌ beta-D-Glucose 6-phosphate  (cytosol)
   Genes: UEA91637.1 or UEA88895.1

7. maltose glucohydrolase (rxn00022_c0), EC 3.2.1.20
   Maltose + H2O → 2 D-Glucose  (cytosol)
   Genes: UEA90026.1 or UEA90790.1 or UEA91725.1 or UEA91509.1 or UEA90553.1

8. cellobiose glucohydrolase (rxn00222_c0), EC 3.2.1.21, 3.2.1.74
   CELB + H2O → 2 D-Glucose  (cytosol)
   Genes: UEA92441.1 or UEA89753.1